Organism: Escherichia coli
Category: Metabolic

## Summary
Phospholipids are membrane components in E. coli. The major phospholipids of E. coli are phosphatidylethanolamine, phosphatidylglycerol and cardiolipin. All phospholipids contain sn-glycerol-3-phosphate esterified with fatty acids at the sn-1 and sn-2 positions. The reaction starts from a glycerone phosphate (dihydroxyacetone phosphate) produced in glycolysis. The glycerone phosphate is transformed to a sn-glycerol 3-phosphate (glycerol 3 phosphate) by NADPH driven glycerol-3-phosphate dehydrogenase. Sn-glycerol 3-phosphate is transformed to a 1-acyl-sn-glycerol 3-phosphate(1-oleyl-2-lyso-phosphatidate , 1-palmitoylglycerol 3-phosphate , 1-stearoyl-sn-glycerol 3-phosphate). This can be achieve by a sn-glycerol-3-phosphate 1-0-acyltransferase that interacts either with a long-chain acyl-CoA or with an acyl-[acp]. The 1-acyl-sn-glycerol 3-phosphate is transformed into a 1,2-diacyl-sn-glycerol 3-phosphate through a 1-acylglycerol-3-phosphate O-acyltransferase. This compound is then converted into a CPD-diacylglycerol through a CTP (phosphatidate cytididyltransferase. CPD-diacylglycerol can be transformed either to a L-1-phosphatidylserine or a L-1-phosphatidylglycerol-phosphate through a phosphatidylserine synthase or a phosphatidylglycerophosphate synthase respectively. The L-1-phosphatidylserine transforms into L-1-phosphatidylethanolamine through a phosphatidylserine decarboxylase, o the other hand L-1-phosphatidylglycerol-phosphate gets transformed into a L-1-phosphatidyl-glycerol through a phosphatidylglycerophosphatase. These 2 products combines produce a cardiolipin and a ethanolamine. The L-1 phosphatidyl-glycerol can also interact with cardiolipin synthase resulting in a glycerol and a cardiolipin.

## References
PMID 26443744

Pathway: Phospholipid Biosynthesis CL(12:0/14:1(11Z)/18:0/24:1(11Z)) (PW757975)